Cardiolipin Biosynthesis CL(14:1(9Z)/16:0/18:0/18:2(9Z,12Z)) (SMP0097237, PW098260)

Organism: Drosophila melanogaster
Category: Metabolic

Summary:
Cardiolipin (CL) is an important component of the inner mitochondrial membrane where it constitutes about 20% of the total lipid composition. It is essential for the optimal function of numerous enzymes that are involved in mitochondrial energy metabolism (Wikipedia). Cardiolipin biosynthesis occurs mainly in the mitochondria, but there also exists an alternative synthesis route for CDP-diacylglycerol that takes place in the endoplasmic reticulum. This second route may supplement this pathway. All membrane-localized enzymes are coloured dark green in the image. First, dihydroxyacetone phosphate (or glycerone phosphate) from glycolysis is used by the cytosolic enzyme glycerol-3-phosphate dehydrogenase [NAD(+)] to synthesize sn-glycerol 3-phosphate. Second, the mitochondrial outer membrane enzyme glycerol-3-phosphate acyltransferase esterifies an acyl-group to the sn-1 position of sn-glycerol 3-phosphate to form 1-acyl-sn-glycerol 3-phosphate (lysophosphatidic acid or LPA). Third, the enzyme 1-acyl-sn-glycerol-3-phosphate acyltransferase converts LPA into phosphatidic acid (PA or 1,2-diacyl-sn-glycerol 3-phosphate) by esterifying an acyl-group to the sn-2 position of the glycerol backbone. PA is then transferred to the inner mitochondrial membrane to continue cardiolipin synthesis. Fourth, magnesium-dependent phosphatidate cytidylyltransferase catalyzes the conversion of PA into CDP-diacylglycerol. Fifth, CDP-diacylglycerol--glycerol-3-phosphate 3-phosphatidyltransferase synthesizes phosphatidylglycerophosphate (PGP). Sixth, phosphatidylglycerophosphatase and protein-tyrosine phosphatase dephosphorylates PGP to form phosphatidylglycerol (PG). Last, cardiolipin synthase catalyzes the synthesis of cardiolipin by transferring a phosphatidyl group from a second CDP-diacylglycerol to PG. It requires a divalent metal cation cofactor.

Reactions:
1. NADH + Dihydroxyacetone phosphate + Hydrogen Ion => NAD + Glycerol 3-phosphate; enzyme: Glycerol-3-phosphate dehydrogenase [NAD(+)], cytoplasmic (Gpdh)
2. Myristoleoyl-CoA + Glycerol 3-phosphate => Coenzyme A + LPA(14:1(9Z)/0:0); enzyme: BcDNA.GH07066 (mino)
3. Palmityl-CoA + LPA(14:1(9Z)/0:0) => Coenzyme A + PA(14:1(9Z)/16:0); enzyme: 1-acyl-sn-glycerol-3-phosphate acyltransferase (Agpat1)
4. Transport: PA(14:1(9Z)/16:0) [Mitochondrial Outer Membrane] => PA(14:1(9Z)/16:0) [Mitochondrial Inner Membrane]
5. Cytidine triphosphate + PA(14:1(9Z)/16:0) => Pyrophosphate + CDP-DG(14:1(9Z)/16:0); enzyme: Phosphatidate cytidylyltransferase (CdsA-RA); EC 2.7.7.41
6. CDP-DG(14:1(9Z)/16:0) + Glycerol 3-phosphate => Cytidine monophosphate + PGP(14:1(9Z)/16:0); enzyme: CDP-diacylglycerol--glycerol-3-phosphate 3-phosphatidyltransferase (PL D); EC 2.7.8.5
7. Water + PGP(14:1(9Z)/16:0) => PG(14:1(9Z)/16:0) + Phosphate; enzyme: Phosphatidylglycerophosphatase and protein-tyrosine phosphatase 1 (PTPMT1)
8. CDP-DG(18:0/18:2(9Z,12Z)) + PG(14:1(9Z)/16:0) => Cytidine monophosphate + CL(14:1(9Z)/16:0/18:0/18:2(9Z,12Z)); enzyme: Probable cardiolipin synthase (CMP-forming) (CLS)

Linked pathways:
Glycolysis via Dihydroxyacetone phosphate

Proteins:
Phosphatidate cytidylyltransferase (CdsA-RA, B6IDT4); BcDNA.GH07066 (mino, Q9Y137); 1-acyl-sn-glycerol-3-phosphate acyltransferase (Agpat1, Q9VYJ4); Glycerol-3-phosphate dehydrogenase [NAD(+)], cytoplasmic (Gpdh, Q9VML0); CDP-diacylglycerol--glycerol-3-phosphate 3-phosphatidyltransferase (PL D, Q9VE36); Phosphatidylglycerophosphatase and protein-tyrosine phosphatase 1 (PTPMT1, Q9VCI6); Probable cardiolipin synthase (CMP-forming) (CLS, Q9VBN4)

Metabolites:
CDP-DG(14:1(9Z)/16:0); CDP-DG(18:0/18:2(9Z,12Z)); CL(14:1(9Z)/16:0/18:0/18:2(9Z,12Z)); Coenzyme A; Cytidine monophosphate; Cytidine triphosphate; Dihydroxyacetone phosphate; Glycerol 3-phosphate; Hydrogen Ion; LPA(14:1(9Z)/0:0); Myristoleoyl-CoA; NAD; NADH; PA(14:1(9Z)/16:0); PG(14:1(9Z)/16:0); PGP(14:1(9Z)/16:0); Palmityl-CoA; Phosphate; Pyrophosphate; Water